AGORA2 Lachnospiraceae bacterium 9 1 43BFAA: Plant polysaccharide degradation
Organism: Lachnospiraceae bacterium 9 1 43BFAA
4 reactions and 3 genes.
Reactions are grouped by the subsystem they have in other AGORA2 strains.

1. a-galactosidase (melibiose), EC 3.2.1.22
   H2O + Melibiose → D-Galactose + D-glucose  (cytoplasm)
   Genes: HMPREF0987_RS03785 or HMPREF0987_RS12380

2. a-galactosidase (stachyose), EC 3.2.1.22
   H2O + Stachyose ⇌ D-Galactose + Raffinose  (cytoplasm)
   Genes: HMPREF0987_RS12380 or HMPREF0987_RS03785

3. Raffinose galactohydrolase, EC 3.2.1.22
   H2O + Raffinose → D-Galactose + Sucrose  (cytoplasm)
   Genes: HMPREF0987_RS12380 or HMPREF0987_RS03785

4. sucrose hydrolyzing enzyme, EC 3.2.1.26
   H2O + Sucrose → D-Fructose + D-glucose  (cytoplasm)
   Genes: HMPREF0987_RS13130